One subsystem of AGORA2 Staphylococcus epidermidis NIH04008, a genome-scale metabolic model of Staphylococcus epidermidis NIH04008, version 2.01: 12 reactions and 14 genes.

- D-ribulose 5-phosphate(2-) → 3,4-dihydroxy-2-butanone 4-phosphate + Formate + proton in the cytosol. 3,4-Dihydroxy-2-butanone-4-phosphate synthase (EC 4.1.99.12), encoded by 979222.3.1976_6.peg.
- 4-(1-D-Ribitylamino)-5-aminouracil + 3,4-dihydroxy-2-butanone 4-phosphate → 6,7-Dimethyl-8-(1-D-ribityl)lumazine + 2 Water + hydrogenphosphate in the cytosol. riboflavin synthase (EC 2.5.1.9), encoded by 979222.3.1975_8.peg.
- 2 6,7-Dimethyl-8-(1-D-ribityl)lumazine → 4-(1-D-Ribitylamino)-5-aminouracil + Riboflavin in the cytosol. riboflavin synthase (EC 2.5.1.9), encoded by 979222.3.1977_10.peg.
- ATP + Riboflavin → ADP + FMN + proton in the cytosol. Riboflavin Kinase (EC 2.7.1.26), encoded by 979222.3.1376_19_17.peg.
- ATP + FMN + proton → Flavin adenine dinucleotide oxidized + Diphosphate in the cytosol. FMN Adenylyltransferase (EC 2.7.7.2), encoded by 979222.3.1376_19_17.peg.
- 2,5-Diamino-6-(ribosylamino)-4-(3H)-pyrimidinone 5-phosphate + Water + proton → 5-Amino-6-(5-phosphoribosylamino)uracil + Ammonium in the cytosol. diaminohydroxyphosphoribosylaminopryrimidine deaminase (25drapp) (EC 3.5.4.26), encoded by 979222.3.1978_2_5.peg.
- 5-Amino-6-(5-phosphoribosylamino)uracil + proton + Nicotinamide adenine dinucleotide phosphate - reduced → 5-Amino-6-(5-phosphoribitylamino)uracil + Nicotinamide adenine dinucleotide phosphate in the cytosol. 5-amino-6-(5-phosphoribosylamino)uracil reductase (EC 1.1.1.193), encoded by 979222.3.1978_2_5.peg.
- 5-Amino-6-(5-phosphoribitylamino)uracil + Water → 4-(1-D-Ribitylamino)-5-aminouracil + hydrogenphosphate in the cytosol. pyrimidine phosphatase (EC 3.1.3.-), encoded by 979222.3.126.peg.
- 4 Fe2+ + 4 proton + O2 → 4 Fe3+ + 2 Water in the cytosol. Ferroxidase (EC 1.16.3.1), encoded by HMPREF9972_RS11515.
- GTP + 3 Water → 2,5-Diamino-6-hydroxy-4-(5-phosphoribosylamino)-pyrimidine + Formate + 2 proton + Diphosphate in the cytosol. GTP cyclohydrolase II (EC 3.5.4.25), encoded by 979222.3.1976_6.peg.
- 2,5-Diamino-6-hydroxy-4-(5-phosphoribosylamino)-pyrimidine + Water + proton → 5-Amino-6-(5-phosphoribosylamino)uracil + Ammonium in the cytosol. diaminohydroxyphosphoribosylaminopyrimidine deaminase (EC 3.5.4.26), encoded by HMPREF9972_RS09985 and HMPREF9972_RS09985.
- ATP + GTP → AMP + Guanosine 3-diphosphate 5-triphosphate + proton in the cytosol. GTP diphosphokinase (EC 2.7.6.5), encoded by HMPREF9972_RS09390 or (yjbM or HMPREF9972_RS05510 or HMPREF9972_RS08140 or EQW00_RS06100 or WP_001831568.1).

Genes: 979222.3.1978_2_5.peg, 979222.3.1976_6.peg, HMPREF9972_RS09985, HMPREF9972_RS11515, 979222.3.1376_19_17.peg, HMPREF9972_RS09390, yjbM, HMPREF9972_RS05510, HMPREF9972_RS08140, EQW00_RS06100, WP_001831568.1, 979222.3.126.peg, 979222.3.1975_8.peg, 979222.3.1977_10.peg

Subsystem: Vitamin B2 metabolism